# Metabolic pathways - Dickeya fangzhongdai DSM 101947 (part 3 of 9)
KEGG pathway dfn01100
Organism: Dickeya fangzhongdai DSM 101947 (Prokaryotes > Bacteria > Enterobacteria > Dickeya)
The steps and any description are KEGG's general ones. This genome's genes are matched to them by orthology.

## Riboflavin biosynthesis, plants and bacteria, GTP => riboflavin/FMN/FAD (module M00125, complete in this genome)
6) 5-Amino-6-(1-D-ribitylamino)uracil + L-3,4-Dihydroxybutan-2-one 4-phosphate <=> 6,7-Dimethyl-8-(D-ribityl)lumazine. 5-Amino-6-(1-D-ribitylamino)uracil + L-3,4-Dihydroxybutan-2-one 4-phosphate <=> 6,7-Dimethyl-8-(D-ribityl)lumazine + 2 H2O + Orthophosphate (R04457, EC 2.5.1.78). Catalysed by 6,7-dimethyl-8-ribityllumazine synthase: CVE23_05875.
7) 6,7-Dimethyl-8-(D-ribityl)lumazine <=> Riboflavin. 2 6,7-Dimethyl-8-(D-ribityl)lumazine <=> Riboflavin + 5-Amino-6-(1-D-ribitylamino)uracil (R00066, EC 2.5.1.9). Catalysed by riboflavin synthase: CVE23_13300.
8) Riboflavin <=> FMN. ATP + Riboflavin <=> ADP + FMN (R00549, EC 2.7.1.26). Catalysed by riboflavin kinase / FMN adenylyltransferase: CVE23_19190.
9) FMN <=> FAD. ATP + FMN <=> Diphosphate + FAD (R00161, EC 2.7.7.2). Catalysed by riboflavin kinase / FMN adenylyltransferase: CVE23_19190.

## Menaquinone biosynthesis, chorismate (+ polyprenyl-PP) => menaquinol (module M00116, complete in this genome)
1) Chorismate <=> Isochorismate (R01717, EC 5.4.4.2). Catalysed by isochorismate synthase: CVE23_15115; menaquinone-specific isochorismate synthase: CVE23_06290.
2) Isochorismate <=> 2-Succinyl-5-enolpyruvyl-6-hydroxy-3-cyclohexene-1-carboxylate. Isochorismate + 2-Oxoglutarate <=> 2-Succinyl-5-enolpyruvyl-6-hydroxy-3-cyclohexene-1-carboxylate + CO2 (R08165, EC 2.2.1.9). Catalysed by 2-succinyl-5-enolpyruvyl-6-hydroxy-3-cyclohexene-1-carboxylate synthase: CVE23_06295.
3) 2-Succinyl-5-enolpyruvyl-6-hydroxy-3-cyclohexene-1-carboxylate <=> (1R,6R)-6-Hydroxy-2-succinylcyclohexa-2,4-diene-1-carboxylate. 2-Succinyl-5-enolpyruvyl-6-hydroxy-3-cyclohexene-1-carboxylate <=> (1R,6R)-6-Hydroxy-2-succinylcyclohexa-2,4-diene-1-carboxylate + Pyruvate (R08166, EC 4.2.99.20). Catalysed by 2-succinyl-6-hydroxy-2,4-cyclohexadiene-1-carboxylate synthase: CVE23_06300.
4) (1R,6R)-6-Hydroxy-2-succinylcyclohexa-2,4-diene-1-carboxylate <=> 2-Succinylbenzoate. 2-Succinylbenzoate + H2O <=> (1R,6R)-6-Hydroxy-2-succinylcyclohexa-2,4-diene-1-carboxylate (R04031, EC 4.2.1.113). Catalysed by o-succinylbenzoate synthase: menC (CVE23_04335), CVE23_06310.
5) 2-Succinylbenzoate <=> 2-Succinylbenzoyl-CoA. ATP + 2-Succinylbenzoate + CoA <=> AMP + Diphosphate + 2-Succinylbenzoyl-CoA (R04030, EC 6.2.1.26). Catalysed by o-succinylbenzoate---CoA ligase: CVE23_06315.
6) 2-Succinylbenzoyl-CoA <=> 1,4-Dihydroxy-2-naphthoyl-CoA. 2-Succinylbenzoyl-CoA <=> 1,4-Dihydroxy-2-naphthoyl-CoA + H2O (R07263, EC 4.1.3.36). Catalysed by naphthoate synthase: CVE23_06305.
7) 1,4-Dihydroxy-2-naphthoyl-CoA <=> 1,4-Dihydroxy-2-naphthoate. 1,4-Dihydroxy-2-naphthoyl-CoA + H2O <=> 1,4-Dihydroxy-2-naphthoate + CoA (R07262, EC 3.1.2.28). Catalysed by 1,4-dihydroxy-2-naphthoyl-CoA hydrolase: CVE23_13525, CVE23_15135.
8) 1,4-Dihydroxy-2-naphthoate + all-trans-Polyprenyl diphosphate <=> Demethylmenaquinol. all-trans-Polyprenyl diphosphate + 1,4-Dihydroxy-2-naphthoate <=> Demethylmenaquinol + Diphosphate + CO2 (R10757, EC 2.5.1.74). Catalysed by 1,4-dihydroxy-2-naphthoate polyprenyltransferase: CVE23_21280.
9) Demethylmenaquinol <=> Menaquinol. Demethylmenaquinol + S-Adenosyl-L-methionine <=> Menaquinol + S-Adenosyl-L-homocysteine (R09736, EC 2.1.1.163). Catalysed by demethylmenaquinone methyltransferase / 2-methoxy-6-polyprenyl-1,4-benzoquinol methylase: CVE23_00985.

## Ubiquinone biosynthesis, prokaryotes, chorismate (+ polyprenyl-PP) => ubiquinol (module M00117, complete in this genome)
1) Chorismate <=> 4-Hydroxybenzoate. 4-Hydroxybenzoate + Pyruvate <=> Chorismate (R01302, EC 4.1.3.40). Catalysed by chorismate lyase: CVE23_03270.
2) 4-Hydroxybenzoate + all-trans-Polyprenyl diphosphate <=> 4-Hydroxy-3-polyprenylbenzoate. all-trans-Polyprenyl diphosphate + 4-Hydroxybenzoate <=> 4-Hydroxy-3-polyprenylbenzoate + Diphosphate (R05000, EC 2.5.1.39). Catalysed by 4-hydroxybenzoate polyprenyltransferase: ubiA (CVE23_03275).
3) 4-Hydroxy-3-polyprenylbenzoate <=> 2-Polyprenylphenol. 2-Polyprenylphenol + CO2 <=> 4-Hydroxy-3-polyprenylbenzoate (R04985, EC 4.1.1.98). Catalysed by 4-hydroxy-3-polyprenylbenzoate decarboxylase: CVE23_01030; flavin prenyltransferase: CVE23_14855.
4) 2-Polyprenylphenol <=> 2-Polyprenyl-6-hydroxyphenol. 2-Polyprenylphenol + NADPH + H+ + Oxygen <=> 2-Polyprenyl-6-hydroxyphenol + NADP+ + H2O (R08768, EC 1.14.13.240). Catalysed by 2-polyprenylphenol 6-hydroxylase: CVE23_02495.
5) 2-Polyprenyl-6-hydroxyphenol <=> 2-Polyprenyl-6-methoxyphenol. 2-Polyprenyl-6-hydroxyphenol + S-Adenosyl-L-methionine <=> 2-Polyprenyl-6-methoxyphenol + S-Adenosyl-L-homocysteine (R08769, EC 2.1.1.222). Catalysed by 2-polyprenyl-6-hydroxyphenyl methylase / 3-demethylubiquinone-9 3-methyltransferase: CVE23_06260.
6) 2-Polyprenyl-6-methoxyphenol <=> 2-Methoxy-6-all-trans-polyprenyl-1,4-benzoquinol. 2-Polyprenyl-6-methoxyphenol + Oxygen <=> 2-Methoxy-6-all-trans-polyprenyl-1,4-benzoquinol + H2O (R12658, EC 1.14.13.-). Catalysed by 2-octaprenyl-6-methoxyphenol hydroxylase: CVE23_02500.
7) 2-Methoxy-6-all-trans-polyprenyl-1,4-benzoquinol <=> 5-Methoxy-2-methyl-3-(all-trans-polyprenyl)benzene-1,4-diol. S-Adenosyl-L-methionine + 2-Methoxy-6-all-trans-polyprenyl-1,4-benzoquinol <=> S-Adenosyl-L-homocysteine + 5-Methoxy-2-methyl-3-(all-trans-polyprenyl)benzene-1,4-diol (R09737, EC 2.1.1.201). Catalysed by demethylmenaquinone methyltransferase / 2-methoxy-6-polyprenyl-1,4-benzoquinol methylase: CVE23_00985.
8) 5-Methoxy-2-methyl-3-(all-trans-polyprenyl)benzene-1,4-diol <=> 3-Demethylubiquinol. 5-Methoxy-2-methyl-3-(all-trans-polyprenyl)benzene-1,4-diol + Reduced acceptor + Oxygen <=> 3-Demethylubiquinol + Acceptor + H2O (R12067, EC 1.14.99.60). Catalysed by 3-demethoxyubiquinol 3-hydroxylase: ubiF (CVE23_06660).
9) 3-Demethylubiquinol <=> Ubiquinol. S-Adenosyl-L-methionine + 3-Demethylubiquinol <=> S-Adenosyl-L-homocysteine + Ubiquinol (R12657, EC 2.1.1.64). Catalysed by 2-polyprenyl-6-hydroxyphenyl methylase / 3-demethylubiquinone-9 3-methyltransferase: CVE23_06260.

## Thiamine biosynthesis, prokaryotes, AIR (+ DXP/tyrosine) => TMP/TPP (module M00127, complete in this genome)
1) Sulfur-carrier protein <=> Adenylyl-[sulfur-carrier protein]. Sulfur-carrier protein + ATP <=> Adenylyl-[sulfur-carrier protein] + Diphosphate (R07459, EC 2.7.7.73). Catalysed by sulfur carrier protein ThiS adenylyltransferase: CVE23_01260.
2) Adenylyl-[sulfur-carrier protein] <=> Thiocarboxy-[sulfur-carrier protein]. [Enzyme]-S-sulfanylcysteine + Adenylyl-[sulfur-carrier protein] + Reduced acceptor <=> AMP + Thiocarboxy-[sulfur-carrier protein] + [Enzyme]-cysteine + Acceptor (R07461, EC 2.8.1.4). Catalysed by tRNA uracil 4-sulfurtransferase: CVE23_05910.
3) New starting compound: L-Tyrosine <=> Iminoglycine. L-Tyrosine + S-Adenosyl-L-methionine + Reduced acceptor <=> Iminoglycine + 4-Cresol + 5'-Deoxyadenosine + L-Methionine + Acceptor (R10246, EC 4.1.99.19). Catalysed by 2-iminoacetate synthase: CVE23_01245.
4) 1-Deoxy-D-xylulose 5-phosphate + Iminoglycine + Thiocarboxy-[sulfur-carrier protein] <=> 2-[(2R,5Z)-2-Carboxy-4-methylthiazol-5(2H)-ylidene]ethyl phosphate. 1-Deoxy-D-xylulose 5-phosphate + Iminoglycine + Thiocarboxy-[sulfur-carrier protein] <=> 2-[(2R,5Z)-2-Carboxy-4-methylthiazol-5(2H)-ylidene]ethyl phosphate + Sulfur-carrier protein + 2 H2O (R10247, EC 2.8.1.10). Catalysed by thiazole synthase: CVE23_01250.
5) 2-[(2R,5Z)-2-Carboxy-4-methylthiazol-5(2H)-ylidene]ethyl phosphate <=> 2-(2-Carboxy-4-methylthiazol-5-yl)ethyl phosphate. Reaction R09977. No gene is listed for this step.
6) New starting compound: Aminoimidazole ribotide <=> 4-Amino-2-methyl-5-(phosphooxymethyl)pyrimidine. Aminoimidazole ribotide + S-Adenosyl-L-methionine <=> 4-Amino-2-methyl-5-(phosphooxymethyl)pyrimidine + 5'-Deoxyadenosine + L-Methionine + Formate + CO (R03472, EC 4.1.99.17). Catalysed by phosphomethylpyrimidine synthase: CVE23_01270.
7) 4-Amino-2-methyl-5-(phosphooxymethyl)pyrimidine <=> 4-Amino-5-hydroxymethyl-2-methylpyrimidine diphosphate. ATP + 4-Amino-2-methyl-5-(phosphooxymethyl)pyrimidine <=> ADP + 4-Amino-5-hydroxymethyl-2-methylpyrimidine diphosphate (R04509, EC 2.7.4.7). Catalysed by hydroxymethylpyrimidine/phosphomethylpyrimidine kinase: thiD (CVE23_16100).
8) 4-Amino-5-hydroxymethyl-2-methylpyrimidine diphosphate + 2-(2-Carboxy-4-methylthiazol-5-yl)ethyl phosphate <=> Thiamin monophosphate. 4-Amino-5-hydroxymethyl-2-methylpyrimidine diphosphate + 2-(2-Carboxy-4-methylthiazol-5-yl)ethyl phosphate <=> Thiamin monophosphate + Diphosphate + CO2 (R10712, EC 2.5.1.3). Catalysed by thiamine-phosphate pyrophosphorylase: CVE23_01265.
9) Thiamin monophosphate <=> Thiamin diphosphate. ATP + Thiamin monophosphate <=> ADP + Thiamin diphosphate (R00617, EC 2.7.4.16). Catalysed by thiamine-monophosphate kinase: CVE23_05885.

## Deoxyribonucleotide biosynthesis, ADP/GDP/CDP/UDP => dATP/dGTP/dCTP/dUTP (module M00053, complete in this genome)
1) ADP <=> dADP. dADP + Thioredoxin disulfide + H2O <=> Thioredoxin + ADP (R02017, EC 1.17.4.1). Catalysed by ribonucleoside-diphosphate reductase alpha chain: CVE23_06255, CVE23_16885; ribonucleoside-diphosphate reductase beta chain: CVE23_06250, nrdF (CVE23_16890).
2) dADP <=> dATP. ATP + dADP <=> ADP + dATP (R01137, EC 2.7.4.6). Catalysed by nucleoside-diphosphate kinase: CVE23_16325.
3) New starting compound: GDP <=> dGDP. dGDP + Thioredoxin disulfide + H2O <=> GDP + Thioredoxin (R02019, EC 1.17.4.1). Catalysed by ribonucleoside-diphosphate reductase alpha chain: CVE23_06255, CVE23_16885; ribonucleoside-diphosphate reductase beta chain: CVE23_06250, nrdF.
4) dGDP <=> dGTP. ATP + dGDP <=> ADP + dGTP (R01857, EC 2.7.4.6). Catalysed by nucleoside-diphosphate kinase: CVE23_16325.
5) New starting compound: CDP <=> dCDP. dCDP + Thioredoxin disulfide + H2O <=> Thioredoxin + CDP (R02024, EC 1.17.4.1). Catalysed by ribonucleoside-diphosphate reductase alpha chain: CVE23_06255, CVE23_16885; ribonucleoside-diphosphate reductase beta chain: CVE23_06250, nrdF.
6) dCDP <=> dCTP. ATP + dCDP <=> ADP + dCTP (R02326, EC 2.7.4.6). Catalysed by nucleoside-diphosphate kinase: CVE23_16325.
7) New starting compound: UDP <=> dUDP. dUDP + Thioredoxin disulfide + H2O <=> Thioredoxin + UDP (R02018, EC 1.17.4.1). Catalysed by ribonucleoside-diphosphate reductase alpha chain: CVE23_06255, CVE23_16885; ribonucleoside-diphosphate reductase beta chain: CVE23_06250, nrdF.
8) dUDP <=> dUTP. ATP + dUDP <=> ADP + dUTP (R02331, EC 2.7.4.6). Catalysed by nucleoside-diphosphate kinase: CVE23_16325.

## Gluconeogenesis, oxaloacetate => fructose-6P (module M00003, complete in this genome)
1) Oxaloacetate <=> Phosphoenolpyruvate. ATP + Oxaloacetate <=> ADP + Phosphoenolpyruvate + CO2 (R00341, EC 4.1.1.49). Catalysed by phosphoenolpyruvate carboxykinase (ATP): pckA (CVE23_20585).
2) Phosphoenolpyruvate <=> 2-Phospho-D-glycerate. Reaction R00658 (CVE23_17740), as in step 9 of module M00001.
3) 2-Phospho-D-glycerate <=> 3-Phospho-D-glycerate. Reaction R01518 (CVE23_06990, CVE23_19290), as in step 8 of module M00001.
4) 3-Phospho-D-glycerate <=> 3-Phospho-D-glyceroyl phosphate. Reaction R01512 (CVE23_19365), as in step 7 of module M00001.
5) 3-Phospho-D-glyceroyl phosphate <=> D-Glyceraldehyde 3-phosphate. Reaction R01061 (CVE23_10805), as in step 6 of module M00001.
6) D-Glyceraldehyde 3-phosphate <=> Glycerone phosphate. Reaction R01015 (CVE23_21325), as in step 5 of module M00001.
7) Glycerone phosphate + D-Glyceraldehyde 3-phosphate <=> D-Fructose 1,6-bisphosphate. Reaction R01068 (CVE23_19360), as in step 4 of module M00001.
8) D-Fructose 1,6-bisphosphate <=> D-Fructose 6-phosphate. D-Fructose 1,6-bisphosphate + H2O <=> D-Fructose 6-phosphate + Orthophosphate (R00762, EC 3.1.3.11). Catalysed by fructose-1,6-bisphosphatase II: glpX (CVE23_21305); fructose-1,6-bisphosphatase I: CVE23_19430.

## Siroheme biosynthesis, glutamyl-tRNA => siroheme (module M00846, complete in this genome)
1) L-Glutamyl-tRNA(Glu) <=> (S)-4-Amino-5-oxopentanoate. Reaction R04109 (CVE23_11520), as in step 2 of module M00121.
2) (S)-4-Amino-5-oxopentanoate <=> 5-Aminolevulinate. Reaction R02272 (hemL), as in step 3 of module M00121.
3) 5-Aminolevulinate <=> Porphobilinogen. Reaction R00036 (CVE23_01020), as in step 4 of module M00121.
4) Porphobilinogen <=> Hydroxymethylbilane. Reaction R00084 (CVE23_20895), as in step 5 of module M00121.
5) Hydroxymethylbilane <=> Uroporphyrinogen III. Reaction R03165 (CVE23_20900), as in step 6 of module M00121.
6) Uroporphyrinogen III <=> Precorrin 2. 2 S-Adenosyl-L-methionine + Uroporphyrinogen III <=> 2 S-Adenosyl-L-homocysteine + Precorrin 2 (R03194, EC 2.1.1.107). Catalysed by uroporphyrin-III C-methyltransferase / precorrin-2 dehydrogenase / sirohydrochlorin ferrochelatase: cobA (CVE23_17680); uroporphyrin-III C-methyltransferase: cobA (CVE23_14505); uroporphyrin-III C-methyltransferase: CVE23_20905.
7) Precorrin 2 <=> Sirohydrochlorin. Precorrin 2 + NAD+ <=> Sirohydrochlorin + NADH + H+ (R03947, EC 1.3.1.76). Catalysed by uroporphyrin-III C-methyltransferase / precorrin-2 dehydrogenase / sirohydrochlorin ferrochelatase: cobA.
8) Sirohydrochlorin <=> Siroheme. Siroheme + 2 H+ <=> Fe2+ + Sirohydrochlorin (R02864, EC 4.99.1.4). Catalysed by uroporphyrin-III C-methyltransferase / precorrin-2 dehydrogenase / sirohydrochlorin ferrochelatase: cobA.

## Ubiquinone biosynthesis, O2-independent, prokaryotes, chorismate (+ polyprenyl-PP) => ubiquinol (module M00989, complete in this genome)
1) Chorismate <=> 4-Hydroxybenzoate. Reaction R01302 (CVE23_03270), as in step 1 of module M00117.
2) 4-Hydroxybenzoate + all-trans-Polyprenyl diphosphate <=> 4-Hydroxy-3-polyprenylbenzoate. Reaction R05000 (ubiA), as in step 2 of module M00117.
3) 4-Hydroxy-3-polyprenylbenzoate <=> 2-Polyprenylphenol. Reaction R04985 (CVE23_01030, CVE23_14855), as in step 3 of module M00117.
4) 2-Polyprenylphenol <=> 2-Polyprenyl-6-hydroxyphenol. 2-Polyprenylphenol + Prephenate + Acceptor <=> 2-Polyprenyl-6-hydroxyphenol + Phenylpyruvate + CO2 + Reduced acceptor (R13439, EC 1.97.1.15). Catalysed by 2-(all-trans-polyprenyl)phenol 6-hydroxylase (prephenate) UbiU: CVE23_03650; 2-(all-trans-polyprenyl)phenol 6-hydroxylase (prephenate) UbiV: CVE23_03645.
5) 2-Polyprenyl-6-hydroxyphenol <=> 2-Polyprenyl-6-methoxyphenol. Reaction R08769 (CVE23_06260), as in step 5 of module M00117.
6) 2-Polyprenyl-6-methoxyphenol <=> 2-Methoxy-6-all-trans-polyprenyl-1,4-benzoquinol. 2-Polyprenyl-6-methoxyphenol + Prephenate + Acceptor <=> 2-Methoxy-6-all-trans-polyprenyl-1,4-benzoquinol + Phenylpyruvate + CO2 + Reduced acceptor (R13440, EC 1.97.1.15). Catalysed by 2-(all-trans-polyprenyl)phenol 6-hydroxylase (prephenate) UbiU: CVE23_03650; 2-(all-trans-polyprenyl)phenol 6-hydroxylase (prephenate) UbiV: CVE23_03645.
7) 2-Methoxy-6-all-trans-polyprenyl-1,4-benzoquinol <=> 5-Methoxy-2-methyl-3-(all-trans-polyprenyl)benzene-1,4-diol. Reaction R09737 (CVE23_00985), as in step 7 of module M00117.
8) 5-Methoxy-2-methyl-3-(all-trans-polyprenyl)benzene-1,4-diol <=> 3-Demethylubiquinol. 5-Methoxy-2-methyl-3-(all-trans-polyprenyl)benzene-1,4-diol + Prephenate + Acceptor <=> 3-Demethylubiquinol + Phenylpyruvate + CO2 + Reduced acceptor (R13441, EC 1.97.1.15). Catalysed by 2-(all-trans-polyprenyl)phenol 6-hydroxylase (prephenate) UbiU: CVE23_03650; 2-(all-trans-polyprenyl)phenol 6-hydroxylase (prephenate) UbiV: CVE23_03645.
9) 3-Demethylubiquinol <=> Ubiquinol. Reaction R12657 (CVE23_06260), as in step 9 of module M00117.

## PreQ1 biosynthesis, GTP => 7-Aminomethyl-7-deazaguanine (module M00988, complete in this genome)
1) GTP <=> Formamidopyrimidine nucleoside triphosphate. Reaction R00428 (CVE23_09760), as in step 1 of module M00126.
2) Formamidopyrimidine nucleoside triphosphate <=> 2,5-Diaminopyrimidine nucleoside triphosphate. Reaction R05046 (CVE23_09760), as in step 2 of module M00126.
3) 2,5-Diaminopyrimidine nucleoside triphosphate <=> 2,5-Diamino-6-(5'-triphosphoryl-3',4'-trihydroxy-2'-oxopentyl)-amino-4-oxopyrimidine. Reaction R05048 (CVE23_09760), as in step 3 of module M00126.
4) 2,5-Diamino-6-(5'-triphosphoryl-3',4'-trihydroxy-2'-oxopentyl)-amino-4-oxopyrimidine <=> 7,8-Dihydroneopterin 3'-triphosphate. Reaction R04639 (CVE23_09760), as in step 4 of module M00126.
5) 7,8-Dihydroneopterin 3'-triphosphate <=> 6-Carboxy-5,6,7,8-tetrahydropterin. 7,8-Dihydroneopterin 3'-triphosphate + H2O <=> 6-Carboxy-5,6,7,8-tetrahydropterin + Acetaldehyde + Triphosphate (R09959, EC 4.1.2.50). Catalysed by 6-pyruvoyltetrahydropterin/6-carboxytetrahydropterin synthase: queD (CVE23_17715).
6) 6-Carboxy-5,6,7,8-tetrahydropterin <=> 7-Carboxy-7-carbaguanine. 6-Carboxy-5,6,7,8-tetrahydropterin <=> 7-Carboxy-7-carbaguanine + Ammonia (R10002, EC 4.3.99.3). Catalysed by 7-carboxy-7-deazaguanine synthase: CVE23_17720.
7) 7-Carboxy-7-carbaguanine <=> 7-Cyano-7-carbaguanine. 2 ATP + Ammonia + 7-Carboxy-7-carbaguanine <=> 2 AMP + 2 Diphosphate + 7-Cyano-7-carbaguanine (R09978, EC 6.3.4.20). Catalysed by 7-cyano-7-deazaguanine synthase: CVE23_06035.
8) 7-Cyano-7-carbaguanine <=> 7-Aminomethyl-7-carbaguanine. 7-Aminomethyl-7-carbaguanine + 2 NADP+ <=> 7-Cyano-7-carbaguanine + 2 NADPH + 2 H+ (R07605, EC 1.7.1.13). Catalysed by 7-cyano-7-deazaguanine reductase: CVE23_04800.

## Shikimate pathway, phosphoenolpyruvate + erythrose-4P => chorismate (module M00022, complete in this genome)
1) Phosphoenolpyruvate + D-Erythrose 4-phosphate <=> 2-Dehydro-3-deoxy-D-arabino-heptonate 7-phosphate. Phosphoenolpyruvate + D-Erythrose 4-phosphate + H2O <=> 2-Dehydro-3-deoxy-D-arabino-heptonate 7-phosphate + Orthophosphate (R01826, EC 2.5.1.54). Catalysed by 3-deoxy-7-phosphoheptulonate synthase: CVE23_06985, CVE23_13555, CVE23_16990.
2) 2-Dehydro-3-deoxy-D-arabino-heptonate 7-phosphate <=> 3-Dehydroquinate. 2-Dehydro-3-deoxy-D-arabino-heptonate 7-phosphate <=> 3-Dehydroquinate + Orthophosphate (R03083, EC 4.2.3.4). Catalysed by 3-dehydroquinate synthase: CVE23_20520.
3) 3-Dehydroquinate <=> 3-Dehydroshikimate. 3-Dehydroquinate <=> 3-Dehydroshikimate + H2O (R03084, EC 4.2.1.10). Catalysed by 3-dehydroquinate dehydratase II: aroQ (CVE23_01450).
4) 3-Dehydroshikimate <=> Shikimate. Shikimate + NADP+ <=> 3-Dehydroshikimate + NADPH + H+ (R02413, EC 1.1.1.25). Catalysed by shikimate dehydrogenase: CVE23_01765, CVE23_20070.
5) Shikimate <=> Shikimate 3-phosphate. ATP + Shikimate <=> ADP + Shikimate 3-phosphate (R02412, EC 2.7.1.71). Catalysed by shikimate kinase: CVE23_05735, CVE23_20525.
6) Shikimate 3-phosphate <=> 5-O-(1-Carboxyvinyl)-3-phosphoshikimate. Phosphoenolpyruvate + Shikimate 3-phosphate <=> Orthophosphate + 5-O-(1-Carboxyvinyl)-3-phosphoshikimate (R03460, EC 2.5.1.19). Catalysed by 3-phosphoshikimate 1-carboxyvinyltransferase: aroA (CVE23_10070).
7) 5-O-(1-Carboxyvinyl)-3-phosphoshikimate <=> Chorismate. 5-O-(1-Carboxyvinyl)-3-phosphoshikimate <=> Chorismate + Orthophosphate (R01714, EC 4.2.3.5). Catalysed by chorismate synthase: CVE23_14985.

## Pyridoxal phosphate biosynthesis, erythrose-4P => pyridoxal-P (module M00124, complete in this genome)
1) D-Erythrose 4-phosphate <=> 4-Phospho-D-erythronate. D-Erythrose 4-phosphate + NAD+ + H2O <=> 4-Phospho-D-erythronate + NADH + H+ (R01825, EC 1.2.1.72). Catalysed by D-erythrose 4-phosphate dehydrogenase: CVE23_19370.
2) 4-Phospho-D-erythronate <=> 2-Oxo-3-hydroxy-4-phosphobutanoate. 4-Phospho-D-erythronate + NAD+ <=> 2-Oxo-3-hydroxy-4-phosphobutanoate + NADH + H+ (R04210, EC 1.1.1.290). Catalysed by erythronate-4-phosphate dehydrogenase: CVE23_14905.
3) 2-Oxo-3-hydroxy-4-phosphobutanoate <=> O-Phospho-4-hydroxy-L-threonine. O-Phospho-4-hydroxy-L-threonine + 2-Oxoglutarate <=> 2-Oxo-3-hydroxy-4-phosphobutanoate + L-Glutamate (R05085, EC 2.6.1.52). Catalysed by phosphoserine aminotransferase: CVE23_00110, CVE23_10065.
4) O-Phospho-4-hydroxy-L-threonine <=> 2-Amino-3-oxo-4-phosphonooxybutyrate. O-Phospho-4-hydroxy-L-threonine + NAD+ <=> 2-Amino-3-oxo-4-phosphonooxybutyrate + NADH + H+ (R05681, EC 1.1.1.262). Catalysed by 4-hydroxythreonine-4-phosphate dehydrogenase: pdxA (CVE23_19105).
5) 2-Amino-3-oxo-4-phosphonooxybutyrate <=> 3-Amino-2-oxopropyl phosphate. 2-Amino-3-oxo-4-phosphonooxybutyrate <=> 3-Amino-2-oxopropyl phosphate + CO2 (R07406, EC 1.1.1.262). Catalysed by 4-hydroxythreonine-4-phosphate dehydrogenase: pdxA.
6) 3-Amino-2-oxopropyl phosphate <=> Pyridoxine phosphate. 3-Amino-2-oxopropyl phosphate + 1-Deoxy-D-xylulose 5-phosphate <=> Pyridoxine phosphate + Orthophosphate + 2 H2O (R05838, EC 2.6.99.2). Catalysed by pyridoxine 5-phosphate synthase: CVE23_16550.
7) Pyridoxine phosphate <=> Pyridoxal phosphate. Pyridoxine phosphate + Oxygen <=> Hydrogen peroxide + Pyridoxal phosphate (R00278, EC 1.4.3.5). Catalysed by pyridoxamine 5'-phosphate oxidase: pdxH (CVE23_13235).

## UDP-MurNAc biosynthesis, Fru-6P => UDP-MurNAc (module M00995, complete in this genome)
1) D-Fructose 6-phosphate <=> D-Glucosamine 6-phosphate. L-Glutamine + D-Fructose 6-phosphate <=> L-Glutamate + D-Glucosamine 6-phosphate (R00768, EC 2.6.1.16). Catalysed by glutamine---fructose-6-phosphate transaminase (isomerizing): glmS (CVE23_22325).
2) D-Glucosamine 6-phosphate <=> alpha-D-Glucosamine 1-phosphate. alpha-D-Glucosamine 1-phosphate <=> D-Glucosamine 6-phosphate (R02060, EC 5.4.2.10). Catalysed by phosphoglucosamine mutase: CVE23_03575.
3) alpha-D-Glucosamine 1-phosphate <=> N-Acetyl-alpha-D-glucosamine 1-phosphate. Acetyl-CoA + alpha-D-Glucosamine 1-phosphate <=> CoA + N-Acetyl-alpha-D-glucosamine 1-phosphate (R05332, EC 2.3.1.157). Catalysed by bifunctional UDP-N-acetylglucosamine pyrophosphorylase / glucosamine-1-phosphate N-acetyltransferase: glmU (CVE23_22320).
4) N-Acetyl-alpha-D-glucosamine 1-phosphate <=> UDP-N-acetyl-alpha-D-glucosamine. UTP + N-Acetyl-alpha-D-glucosamine 1-phosphate <=> Diphosphate + UDP-N-acetyl-alpha-D-glucosamine (R00416, EC 2.7.7.23). Catalysed by bifunctional UDP-N-acetylglucosamine pyrophosphorylase / glucosamine-1-phosphate N-acetyltransferase: glmU.
5) UDP-N-acetyl-alpha-D-glucosamine <=> UDP-N-acetyl-3-(1-carboxyvinyl)-D-glucosamine. Phosphoenolpyruvate + UDP-N-acetyl-alpha-D-glucosamine <=> UDP-N-acetyl-3-(1-carboxyvinyl)-D-glucosamine + Orthophosphate (R00660, EC 2.5.1.7). Catalysed by UDP-N-acetylglucosamine 1-carboxyvinyltransferase: murA (CVE23_01640).
6) UDP-N-acetyl-3-(1-carboxyvinyl)-D-glucosamine <=> UDP-N-acetylmuramate. UDP-N-acetylmuramate + NAD+ <=> UDP-N-acetyl-3-(1-carboxyvinyl)-D-glucosamine + NADH + H+ (R03191, EC 1.3.1.98). Catalysed by UDP-N-acetylmuramate dehydrogenase: murB (CVE23_01105). Alternatively: UDP-N-acetylmuramate + NADP+ <=> UDP-N-acetyl-3-(1-carboxyvinyl)-D-glucosamine + NADPH + H+ (R03192, EC 1.3.1.98). Catalysed by UDP-N-acetylmuramate dehydrogenase: murB.

## Tryptophan biosynthesis, chorismate => tryptophan (module M00023, complete in this genome)
1) Chorismate <=> Anthranilate. Chorismate + Ammonia <=> Anthranilate + Pyruvate + H2O (R00985, EC 4.1.3.27). Catalysed by anthranilate synthase component I: CVE23_11030; anthranilate synthase component II: CVE23_11025. Alternatively: Chorismate + L-Glutamine <=> Anthranilate + Pyruvate + L-Glutamate (R00986, EC 4.1.3.27). Catalysed by anthranilate synthase component I: CVE23_11030; anthranilate synthase component II: CVE23_11025.
2) Anthranilate <=> N-(5-Phospho-D-ribosyl)anthranilate. N-(5-Phospho-D-ribosyl)anthranilate + Diphosphate <=> Anthranilate + 5-Phospho-alpha-D-ribose 1-diphosphate (R01073, EC 2.4.2.18). Catalysed by anthranilate phosphoribosyltransferase: trpD (CVE23_11020).
3) N-(5-Phospho-D-ribosyl)anthranilate <=> 1-(2-Carboxyphenylamino)-1-deoxy-D-ribulose 5-phosphate (R03509, EC 5.3.1.24). Catalysed by indole-3-glycerol phosphate synthase / phosphoribosylanthranilate isomerase: CVE23_11015.
4) 1-(2-Carboxyphenylamino)-1-deoxy-D-ribulose 5-phosphate <=> Indoleglycerol phosphate. 1-(2-Carboxyphenylamino)-1-deoxy-D-ribulose 5-phosphate <=> Indoleglycerol phosphate + CO2 + H2O (R03508, EC 4.1.1.48). Catalysed by indole-3-glycerol phosphate synthase / phosphoribosylanthranilate isomerase: CVE23_11015.
5) Indoleglycerol phosphate <=> L-Tryptophan. L-Serine + Indoleglycerol phosphate <=> L-Tryptophan + D-Glyceraldehyde 3-phosphate + H2O (R02722, EC 4.2.1.20). Catalysed by tryptophan synthase alpha chain: CVE23_11005; tryptophan synthase beta chain: trpB (CVE23_11010).

## De novo pyrimidine biosynthesis, glutamine (+ PRPP) => UMP (module M00051, complete in this genome)
1) L-Glutamine <=> Carbamoyl phosphate. 2 ATP + L-Glutamine + HCO3- + H2O <=> 2 ADP + Orthophosphate + L-Glutamate + Carbamoyl phosphate (R00575, EC 6.3.5.5). Catalysed by carbamoyl-phosphate synthase large subunit: carB (CVE23_19150); carbamoyl-phosphate synthase small subunit: CVE23_19155.
2) Carbamoyl phosphate <=> N-Carbamoyl-L-aspartate. Carbamoyl phosphate + L-Aspartate <=> Orthophosphate + N-Carbamoyl-L-aspartate (R01397, EC 2.1.3.2). Catalysed by aspartate carbamoyltransferase catalytic subunit: CVE23_02075; aspartate carbamoyltransferase regulatory subunit: CVE23_02070.
3) N-Carbamoyl-L-aspartate <=> (S)-Dihydroorotate. (S)-Dihydroorotate + H2O <=> N-Carbamoyl-L-aspartate (R01993, EC 3.5.2.3). Catalysed by dihydroorotase: CVE23_13915.
4) (S)-Dihydroorotate <=> Orotate. (S)-Dihydroorotate + Quinone <=> Orotate + Hydroquinone (R01868, EC 1.3.5.2). Catalysed by dihydroorotate dehydrogenase: CVE23_13600, CVE23_18625.
5) Orotate + 5-Phospho-alpha-D-ribose 1-diphosphate <=> Orotidine 5'-phosphate. Orotidine 5'-phosphate + Diphosphate <=> Orotate + 5-Phospho-alpha-D-ribose 1-diphosphate (R01870, EC 2.4.2.10). Catalysed by orotate phosphoribosyltransferase: CVE23_00780, pyrE (CVE23_18630).
6) Orotidine 5'-phosphate <=> UMP. Orotidine 5'-phosphate <=> UMP + CO2 (R00965, EC 4.1.1.23). Catalysed by orotidine-5'-phosphate decarboxylase: CVE23_13185.

## Glyoxylate cycle (module M00012, complete in this genome)
1) Acetyl-CoA + Oxaloacetate <=> Citrate. Reaction R00351 (gltA), as in step 1 of module M00009.
2) Citrate <=> cis-Aconitate. Reaction R01325 (acnB, acnA), as in step 2 of module M00009.
3) cis-Aconitate <=> Isocitrate. Reaction R01900 (acnB, acnA), as in step 2 of module M00009.
4) Isocitrate <=> Glyoxylate. Isocitrate <=> Succinate + Glyoxylate (R00479, EC 4.1.3.1). Catalysed by isocitrate/methylisocitrate lyase: CVE23_20020.
5) Acetyl-CoA + Glyoxylate <=> (S)-Malate. (S)-Malate + CoA <=> Acetyl-CoA + H2O + Glyoxylate (R00472, EC 2.3.3.9). Catalysed by malate synthase: CVE23_20025.
6) (S)-Malate <=> Oxaloacetate. Reaction R00342 (CVE23_03500), as in step 10 of module M00009.

## Und-P-alpha-L-Ara4N biosynthesis, UDP-Glc => UDP-L-Ara4FN => Und-P-alpha-L-Ara4N (module M00761, complete in this genome)
1) UDP-glucose <=> UDP-glucuronate. UDP-glucose + H2O + 2 NAD+ <=> UDP-glucuronate + 2 NADH + 2 H+ (R00286, EC 1.1.1.22). Catalysed by UDPglucose 6-dehydrogenase: CVE23_07220.
2) UDP-glucuronate <=> UDP-L-Ara4O. UDP-glucuronate + NAD+ <=> UDP-L-Ara4O + CO2 + NADH + H+ (R07658, EC 1.1.1.305). Catalysed by UDP-4-amino-4-deoxy-L-arabinose formyltransferase / UDP-glucuronic acid dehydrogenase (UDP-4-keto-hexauronic acid decarboxylating): CVE23_22445.
3) UDP-L-Ara4O <=> UDP-L-Ara4N. UDP-L-Ara4O + L-Glutamate <=> UDP-L-Ara4N + 2-Oxoglutarate (R07659, EC 2.6.1.87). Catalysed by UDP-4-amino-4-deoxy-L-arabinose-oxoglutarate aminotransferase: CVE23_22435.
4) UDP-L-Ara4N <=> UDP-L-Ara4FN. 10-Formyltetrahydrofolate + UDP-L-Ara4N <=> Tetrahydrofolate + UDP-L-Ara4FN (R07660, EC 2.1.2.13). Catalysed by UDP-4-amino-4-deoxy-L-arabinose formyltransferase / UDP-glucuronic acid dehydrogenase (UDP-4-keto-hexauronic acid decarboxylating): CVE23_22445.
5) UDP-L-Ara4FN <=> Undecaprenyl phosphate alpha-L-Ara4FN. UDP-L-Ara4FN + di-trans,poly-cis-Undecaprenyl phosphate <=> Undecaprenyl phosphate alpha-L-Ara4FN + UDP (R07661, EC 2.4.2.53). Catalysed by undecaprenyl-phosphate 4-deoxy-4-formamido-L-arabinose transferase: CVE23_22440.
6) Undecaprenyl phosphate alpha-L-Ara4FN <=> Undecaprenyl phosphate alpha-L-Ara4N. Undecaprenyl phosphate alpha-L-Ara4FN + H2O <=> Undecaprenyl phosphate alpha-L-Ara4N + Formate (R07662, EC 3.5.1.-). Catalysed by undecaprenyl phosphate-alpha-L-ara4FN deformylase: CVE23_22450.

## Pyrimidine deoxyribonucleotide biosynthesis, UDP => dTTP (module M00938, complete in this genome)
1) UDP <=> dUDP. Reaction R02018 (CVE23_06255, CVE23_16885, CVE23_06250, nrdF), as in step 7 of module M00053.
2) dUDP <=> dUTP. Reaction R02331 (CVE23_16325), as in step 8 of module M00053.
3) dUTP <=> dUMP. dUTP + H2O <=> dUMP + Diphosphate (R02100, EC 3.6.1.23). Catalysed by dUTP diphosphatase: CVE23_00790.
4) dUMP <=> dTMP. dUMP + 5,10-Methylenetetrahydrofolate <=> Dihydrofolate + dTMP (R02101, EC 2.1.1.45). Catalysed by thymidylate synthase: CVE23_05215.
5) dTMP <=> dTDP. ATP + dTMP <=> ADP + dTDP (R02094, EC 2.7.4.9). Catalysed by dTMP kinase: CVE23_13840.
6) dTDP <=> dTTP. ATP + dTDP <=> ADP + dTTP (R02093, EC 2.7.4.6). Catalysed by nucleoside-diphosphate kinase: CVE23_16325.

## Ornithine biosynthesis, glutamate => ornithine (module M00028, complete in this genome)
1) L-Glutamate <=> N-Acetyl-L-glutamate. Acetyl-CoA + L-Glutamate <=> CoA + N-Acetyl-L-glutamate (R00259, EC 2.3.1.1). Catalysed by amino-acid N-acetyltransferase: CVE23_05245.
2) N-Acetyl-L-glutamate <=> N-Acetyl-L-glutamate 5-phosphate. ATP + N-Acetyl-L-glutamate <=> ADP + N-Acetyl-L-glutamate 5-phosphate (R02649, EC 2.7.2.8). Catalysed by acetylglutamate kinase: argB (CVE23_00970).
3) N-Acetyl-L-glutamate 5-phosphate <=> N-Acetyl-L-glutamate 5-semialdehyde. N-Acetyl-L-glutamate 5-semialdehyde + Orthophosphate + NADP+ <=> N-Acetyl-L-glutamate 5-phosphate + NADPH + H+ (R03443, EC 1.2.1.38). Catalysed by N-acetyl-gamma-glutamyl-phosphate reductase: CVE23_00965.
4) N-Acetyl-L-glutamate 5-semialdehyde <=> N-Acetylornithine. N-Acetylornithine + 2-Oxoglutarate <=> N-Acetyl-L-glutamate 5-semialdehyde + L-Glutamate (R02283, EC 2.6.1.11). Catalysed by acetylornithine/N-succinyldiaminopimelate aminotransferase: CVE23_20420.
5) N-Acetylornithine <=> L-Ornithine. N-Acetylornithine + H2O <=> Acetate + L-Ornithine (R00669, EC 3.5.1.16). Catalysed by acetylornithine deacetylase: CVE23_00960.

## Guanine ribonucleotide biosynthesis, IMP => GDP,GTP (module M00050, complete in this genome)
1) IMP <=> Xanthosine 5'-phosphate. IMP + NAD+ + H2O <=> Xanthosine 5'-phosphate + NADH + H+ (R01130, EC 1.1.1.205). Catalysed by IMP dehydrogenase: CVE23_16255.
